One subsystem of BPE_RA12 (Devlin-Moyer/macaw), a genome-scale metabolic model of an organism or community that the file does not name: 18 reactions and 34 genes.

- 2-Oxoglutarate + L-Phenylalanine <=> L-Glutamate + Phenylpyruvate in the system. L-Phenylalanine:2-oxoglutarate aminotransferase (EC 2.6.1.1, 2.6.1.5, 2.6.1.9, 2.6.1.57), encoded by BP1185 or BP2194 or BP3769 or BP1795 or BP2858.
- Oxygen + Phenylpyruvate <=> CO2 + 2-Hydroxyphenylacetate in the system. Phenylpyruvate:oxygen oxidoreductase (hydroxylating,decarboxylating) (EC 1.13.11.27), encoded by BP3040.
- 2-Oxoglutarate + D-Phenylalanine <=> Phenylpyruvate + D-Glutamate in the system. D-Phenylalanine:2-oxoglutarate aminotransferase (EC 2.6.1.21), encoded by BP0103 or BP0769.
- H2O + D-Phenylalanine + Quinone => Ammonia + Phenylpyruvate + Hydroquinone (C15603) in the system. D-phenylalanine:quinone oxidoreductase (deaminating) (EC 1.4.5.1), encoded by BP1818 or BP2210 or BP3009.
- H2O + Hippurate => Glycine + Benzoate in the system. N-Benzoylglycine amidohydrolase (EC 3.5.1.32), encoded by BP2810 or BP3036.
- H2O + 2-Phenylacetamide <=> Ammonia + Phenylacetic acid in the system. 2-phenylacetamide amidohydrolase (EC 3.5.1.4), encoded by BP0487 or BP0722 or BP1827 or BP2039.
- ATP + CoA + Phenylacetic acid <=> Diphosphate + AMP + Phenylacetyl-CoA in the system. Phenylacetate:CoA ligase (EC 6.2.1.30), encoded by BP2675 or BP3189.
- NADPH + Oxygen + H+ + Phenylacetyl-CoA <=> H2O + NADP+ + 2-(1,2-Epoxy-1,2-dihydrophenyl)acetyl-CoA in the system. phenylacetyl-CoA:oxygen oxidoreductase (1,2-epoxidizing) (EC 1.14.13.149), encoded by BP2684 or BP2683 or BP2682 or BP2681.
- 2-(1,2-Epoxy-1,2-dihydrophenyl)acetyl-CoA <=> 2-Oxepin-2(3H)-ylideneacetyl-CoA in the system. 2-(1,2-epoxy-1,2-dihydrophenyl)acetyl-CoA isomerase (EC 5.3.3.18), encoded by BP0635 or BP2677.
- H2O + Phenylacetyl-CoA => CoA + Phenylacetic acid in the system. R09840 (EC 3.1.2.-), encoded by BP2676.
- NADH + Oxygen + H+ + Phenylpropanoate <=> NAD+ + cis-3-(Carboxy-ethyl)-3,5-cyclo-hexadiene-1,2-diol in the system. 3-phenylpropanoate,NADH:oxygen oxidoreductase (2,3-hydroxylating) (EC 1.14.12.19), encoded by BP0585 or BP0586.
- NADH + Oxygen + H+ + trans-Cinnamate <=> NAD+ + cis-3-(3-Carboxyethenyl)-3,5-cyclohexadiene-1,2-diol in the system. trans-cinnamate,NADH:oxygen oxidoreductase (2,3-hydroxylating) (EC 1.14.12.19), encoded by BP0585 or BP0586.
- NADH + Oxygen + H+ + 3-(3-Hydroxyphenyl)propanoic acid <=> H2O + NAD+ + 3-(2,3-Dihydroxyphenyl)propanoate in the system. 3-(3-hydroxyphenyl)propanoate,NADH:oxygen oxidoreductase (2-hydroxylating) (EC 1.14.13.127), encoded by BP3131.
- NADH + Oxygen + H+ + trans-3-Hydroxycinnamate <=> H2O + NAD+ + trans-2,3-Dihydroxycinnamate in the system. (2E)-3-(3-hydroxyphenyl)prop-2-enoate,NADH:oxygen oxidoreductase (2-hydroxylating) (EC 1.14.13.127), encoded by BP3131.
- CoA + 3-Oxo-5,6-dehydrosuberyl-CoA <=> Acetyl-CoA + 5-Carboxy-2-pentenoyl-CoA in the system. 2,3-didehydroadipoyl-CoA:acetyl-CoA C-didehydroadipoyltransferase (double bond migration) (EC 2.3.1.223), encoded by BP0635 or BP2677.
- Acetyl-CoA + Succinyl-CoA <=> CoA + 3-Oxoadipyl-CoA in the system. succinyl-CoA:acetyl-CoA C-acyltransferase; (EC 2.3.1.16, 2.3.1.174), encoded by BP2759.
- NAD+ + (3S)-3-Hydroxyadipyl-CoA <=> NADH + H+ + 3-Oxoadipyl-CoA in the system. (S)-3-hydroxyacyl-CoA:NAD+ oxidoreductase (EC 1.1.1.35, 1.1.1.157), encoded by BP0217.
- H2O + 5-Carboxy-2-pentenoyl-CoA <=> (3S)-3-Hydroxyadipyl-CoA in the system. (3S)-3-hydroxyacyl-CoA hydro-lyase (EC 4.2.1.17), encoded by BP3198 or BP3277 or BP3304.

Subsystem: Phenylalanine metabolism